Pathway: Alanine, aspartate and glutamate metabolism - Serratia sp. FS14
KEGG pathway serf00250
Organism: Serratia sp. FS14 (Prokaryotes > Bacteria > Enterobacteria > Serratia)
The steps and any description are KEGG's general ones. This genome's genes are matched to them by orthology.
Class: Metabolism > Amino acid metabolism

GABA (gamma-Aminobutyrate) shunt (module M00027, partly present)
1. L-Glutamate => 4-Aminobutanoate. Reaction R00261. No gene is listed for this step.
2. 4-Aminobutanoate <=> Succinate semialdehyde. 4-Aminobutanoate + 2-Oxoglutarate <=> Succinate semialdehyde + L-Glutamate (R01648, EC 2.6.1.19). Catalysed by 4-aminobutyrate aminotransferase: L085_06865.
3. Succinate semialdehyde => Succinate. Succinate semialdehyde + NAD+ + H2O <=> Succinate + NADH + H+ (R00713, EC 1.2.1.16). Catalysed by succinate-semialdehyde dehydrogenase / glutarate-semialdehyde dehydrogenase: L085_06870, L085_08230, L085_13055, L085_16090. Alternatively: Succinate semialdehyde + NADP+ + H2O <=> Succinate + NADPH + H+ (R00714, EC 1.2.1.16, 1.2.1.79). Catalysed by succinate-semialdehyde dehydrogenase / glutarate-semialdehyde dehydrogenase: L085_06870, L085_08230, L085_13055, L085_16090.

Further reactions
* L-Glutamate <=> Ammonia + 2-Oxoglutarate. L-Glutamate + NAD+ + H2O <=> 2-Oxoglutarate + Ammonia + NADH + H+ (R00243, EC 1.4.1.3). Catalysed by glutamate dehydrogenase (NAD(P)+): L085_16395.
* L-Glutamate <=> Ammonia + 2-Oxoglutarate. L-Glutamate + NADP+ + H2O <=> 2-Oxoglutarate + Ammonia + NADPH + H+ (R00248, EC 1.4.1.13, 1.4.1.3, 1.4.1.4). Catalysed by glutamate dehydrogenase (NAD(P)+): L085_16395; glutamate dehydrogenase (NADP+): L085_03520; glutamate synthase (NADPH) large chain: gltB (L085_06685); glutamate synthase (NADPH) small chain: gltD (L085_06680).
* L-Glutamine + 2-Oxoglutarate => L-Glutamate. 2 L-Glutamate + NADP+ <=> L-Glutamine + 2-Oxoglutarate + NADPH + H+ (R00114, EC 1.4.1.13). Catalysed by glutamate synthase (NADPH) large chain: gltB; glutamate synthase (NADPH) small chain: gltD.
* L-Glutamate => L-Glutamine. ATP + L-Glutamate + Ammonia <=> ADP + Orthophosphate + L-Glutamine (R00253, EC 6.3.1.2). Catalysed by glutamine synthetase: glnA (L085_04270).
* L-Glutamine => Ammonia + L-Glutamate. L-Glutamine + H2O <=> L-Glutamate + Ammonia (R00256, EC 3.5.1.2, 6.3.5.5). Catalysed by glutaminase: L085_07800; carbamoyl-phosphate synthase large subunit: carB (L085_00755); carbamoyl-phosphate synthase small subunit: L085_00760.
* L-Glutamine => Carbamoyl phosphate. 2 ATP + L-Glutamine + HCO3- + H2O <=> 2 ADP + Orthophosphate + L-Glutamate + Carbamoyl phosphate (R00575, EC 6.3.5.5). Catalysed by carbamoyl-phosphate synthase large subunit: carB; carbamoyl-phosphate synthase small subunit: L085_00760.
* 2-Oxoglutaramate => 2-Oxoglutarate. 2-Oxoglutaramate + H2O <=> 2-Oxoglutarate + Ammonia (R00269, EC 3.5.1.3). Catalysed by omega-amidase: L085_24100.
* L-Glutamine => D-Glucosamine 6-phosphate. L-Glutamine + D-Fructose 6-phosphate <=> L-Glutamate + D-Glucosamine 6-phosphate (R00768, EC 2.6.1.16). Catalysed by glutamine---fructose-6-phosphate transaminase (isomerizing): L085_04475.
* L-Glutamine => 5-Phosphoribosylamine. 5-Phosphoribosylamine + Diphosphate + L-Glutamate <=> L-Glutamine + 5-Phospho-alpha-D-ribose 1-diphosphate + H2O (R01072, EC 2.4.2.14). Catalysed by amidophosphoribosyltransferase: L085_11465.
* (S)-1-Pyrroline-5-carboxylate <=> L-Glutamate. (S)-1-Pyrroline-5-carboxylate + NAD+ + 2 H2O <=> L-Glutamate + NADH + H+ (R00707, EC 1.2.1.88). Catalysed by RHH-type transcriptional regulator, proline utilization regulon repressor / proline dehydrogenase / delta 1-pyrroline-5-carboxylate dehydrogenase: putA (L085_14175).
* (S)-1-Pyrroline-5-carboxylate <=> L-Glutamate. (S)-1-Pyrroline-5-carboxylate + NADP+ + 2 H2O <=> L-Glutamate + NADPH + H+ (R00708, EC 1.2.1.88). Catalysed by RHH-type transcriptional regulator, proline utilization regulon repressor / proline dehydrogenase / delta 1-pyrroline-5-carboxylate dehydrogenase: putA.
* L-Alanine <=> Pyruvate. L-Alanine + 2-Oxoglutarate <=> Pyruvate + L-Glutamate (R00258, EC 2.6.1.2). Catalysed by alanine-synthesizing transaminase: L085_11585.
* 2-Oxosuccinamate => Oxaloacetate. 2-Oxosuccinamate + H2O <=> Oxaloacetate + Ammonia (R00348, EC 3.5.1.3). Catalysed by omega-amidase: L085_24100.
* L-Aspartate <=> Oxaloacetate. L-Aspartate + 2-Oxoglutarate <=> Oxaloacetate + L-Glutamate (R00355, EC 2.6.1.1). Catalysed by aspartate aminotransferase: L085_19920.
* L-Aspartate => Oxaloacetate. L-Aspartate + H2O + Oxygen <=> Oxaloacetate + Ammonia + Hydrogen peroxide (R00357, EC 1.4.3.16). Catalysed by L-aspartate oxidase: L085_09735.
* L-Aspartate => L-Asparagine. ATP + L-Aspartate + Ammonia <=> AMP + Diphosphate + L-Asparagine (R00483, EC 6.3.1.1). Catalysed by aspartate--ammonia ligase: L085_04400.
* L-Asparagine => L-Aspartate. L-Asparagine + H2O <=> L-Aspartate + Ammonia (R00485, EC 3.5.1.1). Catalysed by L-asparaginase: ansA (L085_15130), ansB (L085_20040); L-asparaginase / beta-aspartyl-peptidase: L085_20835.
* L-Aspartate => Fumarate. L-Aspartate <=> Fumarate + Ammonia (R00490, EC 4.3.1.1). Catalysed by aspartate ammonia-lyase: aspA (L085_02360).
* L-Aspartate <=> L-Asparagine. ATP + L-Aspartate + L-Glutamine + H2O <=> AMP + Diphosphate + L-Asparagine + L-Glutamate (R00578, EC 6.3.5.4). Catalysed by asparagine synthase (glutamine-hydrolysing): asnB (L085_22495).
* L-Aspartate => N6-(1,2-Dicarboxyethyl)-AMP. GTP + IMP + L-Aspartate <=> GDP + Orthophosphate + N6-(1,2-Dicarboxyethyl)-AMP (R01135, EC 6.3.4.4). Catalysed by adenylosuccinate synthase: L085_02195.
* N6-(1,2-Dicarboxyethyl)-AMP => Fumarate. N6-(1,2-Dicarboxyethyl)-AMP <=> Fumarate + AMP (R01083, EC 4.3.2.2). Catalysed by adenylosuccinate lyase: L085_18520.
* L-Aspartate => N-Carbamoyl-L-aspartate. Carbamoyl phosphate + L-Aspartate <=> Orthophosphate + N-Carbamoyl-L-aspartate (R01397, EC 2.1.3.2). Catalysed by aspartate carbamoyltransferase catalytic subunit: pyrB (L085_01655); aspartate carbamoyltransferase regulatory subunit: L085_01660.
* N-(L-Arginino)succinate => Fumarate. N-(L-Arginino)succinate <=> Fumarate + L-Arginine (R01086, EC 4.3.2.1). Catalysed by argininosuccinate lyase: L085_03815.

Compounds on the reference map, across all species
Ammonia; Pyruvate; L-Glutamate; 2-Oxoglutarate; Oxaloacetate; L-Alanine; Succinate; L-Aspartate; L-Glutamine; Fumarate; L-Asparagine; Citrate; Carbamoyl phosphate; Succinate semialdehyde; 4-Aminobutanoate; D-Glucosamine 6-phosphate; D-Aspartate; N-Carbamoyl-L-aspartate; 2-Oxoglutaramate; N-Acetyl-L-aspartate; 2-Oxosuccinamate; 5-Phosphoribosylamine; N-(L-Arginino)succinate; N6-(1,2-Dicarboxyethyl)-AMP; (S)-1-Pyrroline-5-carboxylate; N-Acetylaspartylglutamate; beta-Citryl-L-glutamate; N-Acetylaspartylglutamylglutamate

Related pathways
* Glycolysis / Gluconeogenesis; Citrate cycle (TCA cycle); Arginine biosynthesis; Purine metabolism; Pyrimidine metabolism; Glycine, serine and threonine metabolism; Monobactam biosynthesis; Lysine biosynthesis; Arginine and proline metabolism; Histidine metabolism; beta-Alanine metabolism; Cyanoamino acid metabolism; D-Amino acid metabolism; Glutathione metabolism; Amino sugar and nucleotide sugar metabolism; Pyruvate metabolism; Glyoxylate and dicarboxylate metabolism; Butanoate metabolism; C5-Branched dibasic acid metabolism; Nicotinate and nicotinamide metabolism; Pantothenate and CoA biosynthesis; Porphyrin metabolism; Nitrogen metabolism
